One subsystem of 137 (SBRG/bigg_models), a genome-scale metabolic model of an organism or community that the file does not name: 37 reactions and 28 genes.

1. Murein D,D-endopeptidase (murein3px4p) (periplasm)
   H2O + two disacharide linked murein units, tripeptide crosslinked tetrapeptide (A2pm->D-ala) (middle of chain) -> two linked disacharide tetrapeptide and tripeptide murein units (uncrosslinked, middle of chain)  (periplasm)
   Genes: ECNA114_3261 or ECNA114_2419 or ECNA114_2225

2. Murein lytic transglycosylase (murein4p3p) (periplasm)
   two linked disacharide tetrapeptide and tripeptide murein units (uncrosslinked, middle of chain) -> N-Acetyl-D-glucosamine(anhydrous)N-Acetylmuramyl-tetrapeptide + N-Acetyl-D-glucosamine(anhydrous)N-Acetylmuramyl-tripeptide  (periplasm)
   Genes: ECNA114_1331 or ECNA114_2631 or ECNA114_3015 or ECNA114_4634 or ECNA114_2853 or ECNA114_2733

3. N-Acetyl-D-glucosamine(anhydrous)N-Acetylmuramyl-tripeptide amidase (periplasm)
   H2O + N-Acetyl-D-glucosamine(anhydrous)N-Acetylmuramyl-tripeptide -> N-Acetyl-D-glucosamine(anhydrous)N-Acetylmuramic acid + L-alanine-D-glutamate-meso-2,6-diaminoheptanedioate  (periplasm)
   Genes: ECNA114_2510 or ECNA114_2875 or ECNA114_4385

4. Tripeptide (LalaDgluMdap) transport via ABC system (periplasm)
   H2O [cytosol] + L-alanine-D-glutamate-meso-2,6-diaminoheptanedioate [periplasm] + ATP [cytosol] -> Phosphate [cytosol] + ADP [cytosol] + L-alanine-D-glutamate-meso-2,6-diaminoheptanedioate [cytosol] + H+ [cytosol]
   Genes: ECNA114_1520 and ECNA114_1415 and ECNA114_1416 and ECNA114_1417 and ECNA114_1418

5. L-alanyl-gamma-D-glutamyl-meso-diaminopimelate hydrolase
   L-alanine-D-glutamate-meso-2,6-diaminoheptanedioate + H2O -> L-alanine-D-glutamate + meso-2,6-Diaminoheptanedioate  (cytosol)
   Genes: ECNA114_1516

6. L-alanyl-gamma-glutamate epimerase, EC 5.1.1.20
   L-alanine-D-glutamate <-> L-alanine-L-glutamate  (cytosol)
   Genes: ECNA114_1515

7. L-alanyl-gamma-L-glutamate peptidase, EC 3.4.13.18
   L-alanine-L-glutamate + H2O -> L-Alanine + L-Glutamate  (cytosol)
   Genes: ECNA114_0257

8. UDP-N-acetylmuramate:L-alanyl-gamma-D-glutamyl-meso-diaminopimelate ligase
   UDP-N-acetylmuramate + L-alanine-D-glutamate-meso-2,6-diaminoheptanedioate + ATP -> Phosphate + H+ + ADP + UDP-N-acetylmuramoyl-L-alanyl-D-gamma-glutamyl-meso-2,6-diaminopimelate  (cytosol)
   Genes: ECNA114_4455

9. GlcNAc-anhMurNAc transport in via proton symport (periplasm)
   H+ [periplasm] + N-Acetyl-D-glucosamine(anhydrous)N-Acetylmuramic acid [periplasm] -> N-Acetyl-D-glucosamine(anhydrous)N-Acetylmuramic acid [cytosol] + H+ [cytosol]
   Genes: ECNA114_0410

10. N-Acetyl-D-glucosamine(anhydrous)N-Acetylmuramyl beta -1,4-N-acetylglucosaminidase
   H2O + N-Acetyl-D-glucosamine(anhydrous)N-Acetylmuramic acid -> N-Acetyl-D-glucosamine + 1,6-anhydrous-N-Acetylmuramate  (cytosol)
   Genes: ECNA114_1165

11. N-acetylglucosamine kinase, EC 2.7.1.59
   ATP + N-Acetyl-D-glucosamine -> H+ + ADP + N-Acetyl-D-glucosamine 6-phosphate  (cytosol)
   Genes: ECNA114_1177

12. 1,6-anhydrous-N-Acetylmuramate kinase
   H2O + 1,6-anhydrous-N-Acetylmuramate + ATP -> N-acetylmuramate 6-phosphate + ADP + H+  (cytosol)
   Genes: ECNA114_1688

13. GlcNAc-anhMurNAc tripeptide transport in via proton symport (periplasm)
   H+ [periplasm] + N-Acetyl-D-glucosamine(anhydrous)N-Acetylmuramyl-tripeptide [periplasm] -> H+ [cytosol] + N-Acetyl-D-glucosamine(anhydrous)N-Acetylmuramyl-tripeptide [cytosol]
   Genes: ECNA114_0410

14. N-Acetyl-D-glucosamine(anhydrous)N-Acetylmuramyl-tripeptide amidase
   N-Acetyl-D-glucosamine(anhydrous)N-Acetylmuramyl-tripeptide + H2O -> L-alanine-D-glutamate-meso-2,6-diaminoheptanedioate + N-Acetyl-D-glucosamine(anhydrous)N-Acetylmuramic acid  (cytosol)
   Genes: ECNA114_0101

15. N-Acetyl-D-glucosamine(anhydrous)N-Acetylmuramyl-tripeptide beta -1,4-N-acetylglucosaminidase
   H2O + N-Acetyl-D-glucosamine(anhydrous)N-Acetylmuramyl-tripeptide -> N-Acetyl-D-glucosamine + 1,6-anhydrous-N-Acetylmuramyl-tripeptide  (cytosol)
   Genes: ECNA114_1165

16. Anhydrous-N-Acetylmuramyl-tripeptide amidase
   H2O + 1,6-anhydrous-N-Acetylmuramyl-tripeptide -> L-alanine-D-glutamate-meso-2,6-diaminoheptanedioate + 1,6-anhydrous-N-Acetylmuramate  (cytosol)
   Genes: ECNA114_0101

17. N-Acetyl-D-glucosamine(anhydrous)N-Acetylmuramyl-tetrapeptide amidase (periplasm)
   H2O + N-Acetyl-D-glucosamine(anhydrous)N-Acetylmuramyl-tetrapeptide -> N-Acetyl-D-glucosamine(anhydrous)N-Acetylmuramic acid + L-alanine-D-glutamate-meso-2,6-diaminoheptanedioate-D-alanine  (periplasm)
   Genes: ECNA114_2510 or ECNA114_2875 or ECNA114_4385

18. Tetrapeptide L,D-carboxypeptidase (periplasm)
   H2O + L-alanine-D-glutamate-meso-2,6-diaminoheptanedioate-D-alanine -> L-alanine-D-glutamate-meso-2,6-diaminoheptanedioate + D-Alanine  (periplasm)

19. Tetrapeptide (LalaDgluMdapDala) transport via ABC system (periplasm)
   H2O [cytosol] + ATP [cytosol] + L-alanine-D-glutamate-meso-2,6-diaminoheptanedioate-D-alanine [periplasm] -> Phosphate [cytosol] + L-alanine-D-glutamate-meso-2,6-diaminoheptanedioate-D-alanine [cytosol] + H+ [cytosol] + ADP [cytosol]
   Genes: ECNA114_1414 and ECNA114_1415 and ECNA114_1416 and ECNA114_1417 and ECNA114_1418

20. Tetrapeptide L,D-carboxypeptidase
   H2O + L-alanine-D-glutamate-meso-2,6-diaminoheptanedioate-D-alanine -> D-Alanine + L-alanine-D-glutamate-meso-2,6-diaminoheptanedioate  (cytosol)
   Genes: ECNA114_1330

21. UDP-N-acetylmuramate:L-alanyl-gamma-D-glutamyl-meso-diaminopimelate-D-alanine ligase
   UDP-N-acetylmuramate + L-alanine-D-glutamate-meso-2,6-diaminoheptanedioate-D-alanine + ATP -> Phosphate + H+ + ADP + UDP-N-acetylmuramoyl-L-alanyl-D-gamma-glutamyl-meso-2,6-diaminopimelate-D-alanine  (cytosol)
   Genes: ECNA114_4455

22. UDP-N-acetylmuramoyl-L-alanyl-D-gamma-glutamyl-meso-2,6-diaminopimelate-D-alanine L,D-carboxypeptidase
   H2O + UDP-N-acetylmuramoyl-L-alanyl-D-gamma-glutamyl-meso-2,6-diaminopimelate-D-alanine -> D-Alanine + UDP-N-acetylmuramoyl-L-alanyl-D-gamma-glutamyl-meso-2,6-diaminopimelate  (cytosol)
   Genes: ECNA114_1330

23. N-Acetyl-D-glucosamine(anhydrous)N-Acetylmuramyl-tetrapeptide L,D-carboxypeptidase (periplasmic)
   H2O + N-Acetyl-D-glucosamine(anhydrous)N-Acetylmuramyl-tetrapeptide -> N-Acetyl-D-glucosamine(anhydrous)N-Acetylmuramyl-tripeptide + D-Alanine  (periplasm)

24. GlcNAc-anhMurNAc tetrapeptide transport in via proton symport (periplasm)
   H+ [periplasm] + N-Acetyl-D-glucosamine(anhydrous)N-Acetylmuramyl-tetrapeptide [periplasm] -> N-Acetyl-D-glucosamine(anhydrous)N-Acetylmuramyl-tetrapeptide [cytosol] + H+ [cytosol]
   Genes: ECNA114_0410

25. N-Acetyl-D-glucosamine(anhydrous)N-Acetylmuramyl-tetrapeptide amidase
   H2O + N-Acetyl-D-glucosamine(anhydrous)N-Acetylmuramyl-tetrapeptide -> N-Acetyl-D-glucosamine(anhydrous)N-Acetylmuramic acid + L-alanine-D-glutamate-meso-2,6-diaminoheptanedioate-D-alanine  (cytosol)
   Genes: ECNA114_0101

26. N-Acetyl-D-glucosamine(anhydrous)N-Acetylmuramyl-tetrapeptide L,D-carboxypeptidase
   H2O + N-Acetyl-D-glucosamine(anhydrous)N-Acetylmuramyl-tetrapeptide -> D-Alanine + N-Acetyl-D-glucosamine(anhydrous)N-Acetylmuramyl-tripeptide  (cytosol)
   Genes: ECNA114_1330

27. N-Acetyl-D-glucosamine(anhydrous)N-Acetylmuramyl-tetrapeptide beta -1,4-N-acetylglucosaminidase
   N-Acetyl-D-glucosamine(anhydrous)N-Acetylmuramyl-tetrapeptide + H2O -> N-Acetyl-D-glucosamine + 1,6-anhydrous-N-Acetylmuramyl-tetrapeptide  (cytosol)
   Genes: ECNA114_1165

28. Anhydrous-N-Acetylmuramyl-tetrapeptide amidase
   1,6-anhydrous-N-Acetylmuramyl-tetrapeptide + H2O -> L-alanine-D-glutamate-meso-2,6-diaminoheptanedioate-D-alanine + 1,6-anhydrous-N-Acetylmuramate  (cytosol)
   Genes: ECNA114_0101

29. Anhydrous-N-Acetylmuramyl-tetrapeptide L,D-carboxypeptidase
   H2O + 1,6-anhydrous-N-Acetylmuramyl-tetrapeptide -> D-Alanine + 1,6-anhydrous-N-Acetylmuramyl-tripeptide  (cytosol)
   Genes: ECNA114_1330

30. Murein D,D-endopeptidase (murein5px4p) (periplasm)
   two disacharide linked murein units, pentapeptide crosslinked tetrapeptide (A2pm->D-ala) (middle of chain) + H2O -> two linked disacharide pentapeptide and tetrapeptide murein units (uncrosslinked, middle of chain)  (periplasm)
   Genes: ECNA114_3261 or ECNA114_2419 or ECNA114_2225

31. Murein D,D-endopeptidase (murein4px4px4p) (periplasm)
   H2O + three disacharide linked murein units (tetrapeptide crosslinked tetrapeptide (A2pm->D-ala) & tetrapeptide corsslinked tetrapeptide (A2pm->D-ala)) (middle of chain) -> three disacharide linked murein units (tetrapeptide crosslinked tetrapeptide (A2pm->D-ala), one uncrosslinked tetrapaptide) (middle of chain)  (periplasm)
   Genes: ECNA114_3261 or ECNA114_2419 or ECNA114_2225

32. Murein lytic transglycosylase (murein4px4p4p) (periplasm)
   three disacharide linked murein units (tetrapeptide crosslinked tetrapeptide (A2pm->D-ala), one uncrosslinked tetrapaptide) (middle of chain) -> two disacharide linked murein units, tetrapeptide corsslinked tetrapeptide (A2pm->D-ala) (middle of chain) + N-Acetyl-D-glucosamine(anhydrous)N-Acetylmuramyl-tetrapeptide  (periplasm)
   Genes: ECNA114_2733 or ECNA114_1331 or ECNA114_3015 or ECNA114_2631 or ECNA114_4634 or ECNA114_2853

33. Murein D,D-endopeptidase (murein4px4p) (periplasm)
   H2O + two disacharide linked murein units, tetrapeptide corsslinked tetrapeptide (A2pm->D-ala) (middle of chain) -> two linked disacharide tetrapeptide murein units (uncrosslinked, middle of chain)  (periplasm)
   Genes: ECNA114_3261 or ECNA114_2419 or ECNA114_2225

34. Murein lytic transglycosylase (murein4p4p) (periplasm)
   two linked disacharide tetrapeptide murein units (uncrosslinked, middle of chain) -> 2 N-Acetyl-D-glucosamine(anhydrous)N-Acetylmuramyl-tetrapeptide  (periplasm)
   Genes: ECNA114_2631 or ECNA114_3015 or ECNA114_4634 or ECNA114_2853 or ECNA114_2733 or ECNA114_1331

35. Murein L,D-endopeptidase (murein3px3p) (periplasm)
   H2O + two disacharide linked murein units, tripeptide crosslinked tripeptide (A2pm->A2pm) (middle of chain) -> two linked disacharide tripeptide murein units (uncrosslinked, middle of chain)  (periplasm)

36. Murein lytic transglycosylase (murein3p3p) (periplasm)
   two linked disacharide tripeptide murein units (uncrosslinked, middle of chain) -> 2 N-Acetyl-D-glucosamine(anhydrous)N-Acetylmuramyl-tripeptide  (periplasm)
   Genes: ECNA114_1331 or ECNA114_3015 or ECNA114_2631 or ECNA114_4634 or ECNA114_2853 or ECNA114_2733

37. Murein L,D-endopeptidase (murein5px3p) (periplasm)
   H2O + two disacharide linked murein units, pentapeptide corsslinked tripeptide (A2pm->A2pm) (middle of chain) -> two linked disacharide pentapeptide and tripeptide murein units (uncrosslinked, middle of chain)  (periplasm)

Genes: ECNA114_1520, ECNA114_1415, ECNA114_1416, ECNA114_1417, ECNA114_1418, ECNA114_1330, ECNA114_1414, ECNA114_1177, ECNA114_0101, ECNA114_2510, ECNA114_2875, ECNA114_4385, ECNA114_1165, ECNA114_0410, ECNA114_1515, ECNA114_1688, ECNA114_1516, ECNA114_0257, ECNA114_3261, ECNA114_2419, ECNA114_2225, ECNA114_2631, ECNA114_3015, ECNA114_4634, ECNA114_2853, ECNA114_2733, ECNA114_1331, ECNA114_4455

Subsystem: Murein Recycling